One subsystem of AGORA2 Salmonella enterica subsp enterica serovar Enteritidis str 607307 6, a genome-scale metabolic model of Salmonella enterica subsp enterica serovar Enteritidis str 607307 6, version 2.01: 20 reactions and 13 genes.

1. Amylomaltase (maltotriose), EC 2.4.1.25
   Maltose + maltotriose -> D-glucose + Maltotetraose  (cytosol)
   Genes: SEEE3076_RS33450

2. beta-glucosidase (methyl-alpha-D-glucoside), EC 3.2.1.21
   H2O + alpha-Methyl-D-glucoside <-> D-glucose + methanol  (cytosol)
   Genes: SEEE3076_RS42400

3. beta-glucosidase, EC 3.2.1.21
   H2O + beta-Methylglucoside <-> D-glucose + methanol  (cytosol)
   Genes: SEEE3076_RS42400

4. Amylomaltase (maltotetraose), EC 2.4.1.25
   Maltose + Maltotetraose -> D-glucose + maltopentaose  (cytosol)
   Genes: SEEE3076_RS33450

5. Amylomaltase (maltopentaose), EC 2.4.1.25
   Maltose + maltopentaose -> D-glucose + Maltohexaose  (cytosol)
   Genes: SEEE3076_RS33450

6. Amylomaltase (maltohexaose), EC 2.4.1.25
   Maltose + Maltohexaose -> D-glucose + maltoheptaose  (cytosol)
   Genes: SEEE3076_RS33450

7. Maltodextrin phosphorylase (maltoheptaose), EC 2.4.1.1
   maltoheptaose + phosphate <-> D-Glucose 1-phosphate + Maltohexaose  (cytosol)
   Genes: SEEE3076_RS33455

8. Glucose-1-phosphate cytidylyltransferase (EC 2.7.7.33)
   CTP + D-Glucose 1-phosphate + H+ <-> CDPglucose + Diphosphate  (cytosol)
   Genes: SEEE3076_RS27955

9. Maltodextrin phosphorylase (maltopentaose), EC 2.4.1.1
   maltopentaose + phosphate <-> D-Glucose 1-phosphate + Maltotetraose  (cytosol)
   Genes: SEEE3076_RS33455

10. Maltodextrin phosphorylase (maltohexaose), EC 2.4.1.1
   Maltohexaose + phosphate <-> D-Glucose 1-phosphate + maltopentaose  (cytosol)
   Genes: SEEE3076_RS33455

11. 1,4-beta-D-Glucan glucohydrolase, EC 3.2.1.21
   cellobiose + H2O -> 2 D-glucose  (cytosol)
   Genes: SEEE3076_RS42400

12. glycogen synthase (ADPGlc), EC 2.4.1.21
   ADP alpha-D-glucoside(2-) -> ADP + Glycogen + H+  (cytosol)
   Genes: SEEE3076_RS33555

13. glycogen phosphorylase
   Glycogen + phosphate -> D-Glucose 1-phosphate  (cytosol)
   Genes: SEEE3076_RS33455 or SEEE3076_RS33550

14. Alpha-Glucosidase, EC 3.2.1.20
   H2O + Maltose -> 2 D-glucose  (cytosol)
   Genes: SEEE3076_RS31695

15. maltose-6-phosphate hydrolase, EC 3.2.1.122
   H2O + Maltose 6-phosphate -> D-Glucose 6-phosphate + D-glucose  (cytosol)

16. alpha,alpha-trehalose-phosphate synthase (UDP-forming), EC 2.4.1.15
   D-Glucose 6-phosphate + UDPglucose -> H+ + alpha,alpha-Trehalose 6-phosphate + UDP  (cytosol)
   Genes: SEEE3076_RS41190

17. trehalose-6-phosphate hydrolase, EC 3.2.1.93
   H2O + alpha,alpha-Trehalose 6-phosphate -> D-Glucose 6-phosphate + D-glucose  (cytosol)
   Genes: SEEE3076_RS38265

18. trehalose-phosphatase, EC 3.1.3.12
   H2O + alpha,alpha-Trehalose 6-phosphate -> phosphate + Trehalose  (cytosol)
   Genes: SEEE3076_RS41195

19. Alpha, Alpha-Trehalase, EC 3.2.1.28
   H2O + Trehalose -> 2 D-glucose  (cytosol)
   Genes: SEEE3076_RS40440 or SEEE3076_RS33885

20. maltose O-acetyltransferase, EC 2.3.1.79
   Acetyl-CoA + Maltose <-> Acetyl-maltose + CoA  (cytosol)
   Genes: SEEE3076_RS31350

Genes: SEEE3076_RS33450, SEEE3076_RS42400, SEEE3076_RS27955, SEEE3076_RS33455, SEEE3076_RS33550, SEEE3076_RS33555, SEEE3076_RS31695, SEEE3076_RS31350, SEEE3076_RS38265, SEEE3076_RS41195, SEEE3076_RS41190, SEEE3076_RS40440, SEEE3076_RS33885

Subsystem: Starch and sucrose metabolism